One subsystem of Saccharomyces_cerevisiae_(baker's_yeast)_SEED_model (yw595/SEED), a genome-scale metabolic model of Saccharomyces cerevisiae: 20 reactions and 10 genes.
The model file names no subsystems; reactions are grouped by the subsystem or pathway that their identifiers have in BiGG, VMH, KEGG or MetaCyc, so a group may be only a fragment of its pathway.

reaction | equation | compartment | EC | gene rule | PMID
NAD+ phosphohydrolase | H2O + NAD -> AMP + Nicotinamide ribonucleotide | cytosol | 3.6.1.9 | NPY1 | -
ATP:nicotinamide-nucleotide adenylyltransferase | ATP + Nicotinamide ribonucleotide <-> NAD + PPi | cytosol | 2.7.7.18 | NMA2 | -
ATP:nicotinamide-nucleotide adenylyltransferase | ATP + Nicotinamide ribonucleotide <-> NAD + PPi | cytosol | 2.7.7.18 | NMA2 | -
ATP:N-ribosylnicotinamide 5'-phosphotransferase | ATP + N-Ribosylnicotinamide <-> ADP + Nicotinamide ribonucleotide | cytosol | 2.7.1.22 | NRK1 | -
ATP:NAD+ 2'-phosphotransferase | ATP + NAD <-> NADP + ADP | cytosol | 2.7.1.23 | YEF1 | -
ATP:NAD+ 2'-phosphotransferase | ATP + NAD <-> NADP + ADP | cytosol | 2.7.1.23 | YEF1 | -
NAD+ glycohydrolase | H2O + NAD <-> H+ + Nicotinamide + ADPribose | cytosol | 3.2.2.5 | unknown gene | -
Nicotinamide amidohydrolase | H2O + Nicotinamide -> NH3 + Niacin | cytosol | 3.5.1.19, 3.5.1.4 | PNC1 | -
Nicotinate D-ribonucleotide:pyrophosphate phosphoribosyltransferase | PPi + Nicotinate ribonucleotide <-> H+ + PRPP + Niacin | cytosol | 2.4.2.11 | NPT1 | -
Nicotinate-nucleotide:pyrophosphate phosphoribosyltransferase | 2 H+ + PRPP + Quinolinate -> CO2 + PPi + Nicotinate ribonucleotide | cytosol | 2.4.2.19 | BNA6 | -
ATP:nicotinamide-nucleotide adenylyltransferase | ATP + Nicotinate ribonucleotide <-> PPi + Deamido-NAD | cytosol | 2.7.7.18 | NMA1 | -
Deamino-NAD+:ammonia ligase (AMP-forming) | ATP + NH3 + Deamido-NAD -> NAD + PPi + AMP | cytosol | 6.3.1.5, 6.3.5.1 | QNS1 | -
Deamino-NAD+:ammonia ligase (AMP-forming) | ATP + NH3 + Deamido-NAD -> NAD + PPi + AMP | cytosol | 6.3.1.5, 6.3.5.1 | QNS1 | -
ATP:nicotinamide-nucleotide adenylyltransferase | ATP + Nicotinate ribonucleotide <-> PPi + Deamido-NAD | cytosol | 2.7.7.18 | NMA1 | -
Nicotinamide amidohydrolase | H2O + Nicotinamide -> NH3 + Niacin | cytosol | 3.5.1.19, 3.5.1.4 | PNC1 | -
S-Adenosyl-L-methionine:nicotinamide N-methyltransferase | S-Adenosyl-L-methionine + Nicotinamide <-> S-Adenosyl-homocysteine + 1-Methylnicotinamide | cytosol | 2.1.1.1 | NNT1 | -
N-Ribosylnicotinamide:orthophosphate ribosyltransferase | Phosphate + N-Ribosylnicotinamide <-> Nicotinamide + Ribose 1-phosphate | cytosol | 2.4.2.1 | unknown gene | -
NADP phosphatase | H2O + NADP -> NAD + Phosphate + H+ | cytosol | 3.1.3.- | unknown gene | -
NADP phosphatase | H2O + NADP -> NAD + Phosphate + H+ | cytosol | 3.1.3.- | unknown gene | -
quinolinate synthase | Glycerone-phosphate + Iminoaspartate -> 2 H2O + Phosphate + H+ + Quinolinate | cytosol | 2.5.1.72 | unknown gene | -

Genes: NPY1, YEF1, QNS1, NPT1, NMA2, PNC1, NMA1, BNA6, NNT1, NRK1

Subsystem: Nicotinate and nicotinamide metabolism